# Carbapenem biosynthesis - Brucella abortus NCTC 10505
KEGG pathway babc00332
Organism: Brucella abortus NCTC 10505 (Prokaryotes > Bacteria > Alphaproteobacteria > Brucella)
The steps and any description are KEGG's general ones. This genome's genes are matched to them by orthology.
Class: Metabolism > Biosynthesis of other secondary metabolites

## Reactions
- L-Glutamate => L-Glutamyl 5-phosphate. ATP + L-Glutamate <=> ADP + L-Glutamyl 5-phosphate (R00239, EC 2.7.2.11). Catalysed by glutamate 5-kinase: proB (DO78_1694).
- L-Glutamyl 5-phosphate => L-Glutamate 5-semialdehyde. L-Glutamate 5-semialdehyde + Orthophosphate + NADP+ <=> L-Glutamyl 5-phosphate + NADPH + H+ (R03313, EC 1.2.1.41). Catalysed by glutamate-5-semialdehyde dehydrogenase: proA (DO78_1693).
